Reactions with no subsystem in Lacticaseibacillus rhamnosus (part 2 of 3)
Subsystem of Lactobacillus rhamnosus strain 906_LRHA (Tjmoutinho/Lactobacillus), a genome-scale metabolic model of Lacticaseibacillus rhamnosus. It holds 298 reactions and 225 genes.

100. 13-methyl-3-oxo-tetra-decanoyl-ACP:NADP+ oxidoreductase (rxn05401_c), EC 1.1.1.0
   NADPH + H+ + 13-methyl-3-oxo-tetra-decanoyl-ACP → NADP + 13-methyl-3-hydroxy-tetra-decanoyl-ACP  (cytosol)

101. 13-methyl-3-hydroxy-tetra-decanoyl-ACP hydro-lyase (rxn05402_c), EC 4.2.1.0
   13-methyl-3-hydroxy-tetra-decanoyl-ACP → H2O + 13-methyl-trans-tetra-dec-2-enoyl-ACP  (cytosol)

102. 13-methyl-trans-tetra-dec-2-enoyl-ACP:NADP+ oxidoreductase (A-specific) (rxn05403_c), EC 1.3.1.0
   NADPH + H+ + 13-methyl-trans-tetra-dec-2-enoyl-ACP → NADP + 13-methyl-tetra-decanoyl-ACP  (cytosol)

103. 13-methyl-tetra-decanoyl-ACP:malonyl-[acyl-carrier-protein] C-acyltransferase (decarboxylating) (rxn05404_c), EC 2.3.1.0
   Malonyl-acyl-carrierprotein- + 13-methyl-tetra-decanoyl-ACP → CO2 + ACP + 15-methyl-3-oxo-hexa-decanoyl-ACP  (cytosol)
   Genes: 47715__SBML_DOTrSBML_DOT__peg_._392 and 47715__SBML_DOTrSBML_DOT__peg_._397

104. 15-methyl-3-oxo-hexa-decanoyl-ACP:NADP+ oxidoreductase (rxn05405_c), EC 1.1.1.0
   NADPH + H+ + 15-methyl-3-oxo-hexa-decanoyl-ACP → NADP + 15-methyl-3-hydroxy-hexa-decanoyl-ACP  (cytosol)

105. 15-methyl-3-hydroxy-hexa-decanoyl-ACP hydro-lyase (rxn05406_c), EC 4.2.1.0
   15-methyl-3-hydroxy-hexa-decanoyl-ACP → H2O + 15-methyl-trans-hexa-dec-2-enoyl-ACP  (cytosol)

106. 15-methyl-trans-hexa-dec-2-enoyl-ACP:NADP+ oxidoreductase (A-specific) (rxn05407_c), EC 1.3.1.0
   NADPH + H+ + 15-methyl-trans-hexa-dec-2-enoyl-ACP → NADP + 15-methyl-hexa-decanoyl-ACP  (cytosol)

107. 4-methyl-3-oxo-hexanoyl-ACP:NADP+ oxidoreductase (rxn05360_c), EC 1.1.1.0
   NADPH + H+ + 4-methyl-3-oxo-hexanoyl-ACP → NADP + 4-methyl-3-hydroxy-hexanoyl-ACP  (cytosol)

108. 4-methyl-3-hydroxy-hexanoyl-ACP hydro-lyase (rxn05361_c), EC 4.2.1.0
   4-methyl-3-hydroxy-hexanoyl-ACP → H2O + 4-methyl-trans-hex-2-enoyl-ACP  (cytosol)

109. 4-methyl-trans-hex-2-enoyl-ACP:NADP+ oxidoreductase (A-specific) (rxn05362_c), EC 1.3.1.0
   NADPH + H+ + 4-methyl-trans-hex-2-enoyl-ACP → NADP + 4-methyl-hexanoyl-ACP  (cytosol)

110. 4-methyl-hexanoyl-ACP:malonyl-[acyl-carrier-protein] C-acyltransferase (decarboxylating) (rxn05363_c), EC 2.3.1.0
   Malonyl-acyl-carrierprotein- + 4-methyl-hexanoyl-ACP → CO2 + ACP + 6-methyl-3-oxo-octanoyl-ACP  (cytosol)
   Genes: 47715__SBML_DOTrSBML_DOT__peg_._392 and 47715__SBML_DOTrSBML_DOT__peg_._397

111. 6-methyl-3-oxo-octanoyl-ACP:NADP+ oxidoreductase (rxn05364_c), EC 1.1.1.0
   NADPH + H+ + 6-methyl-3-oxo-octanoyl-ACP → NADP + 6-methyl-3-hydroxy-octanoyl-ACP  (cytosol)

112. 6-methyl-3-hydroxy-octanoyl-ACP hydro-lyase (rxn05365_c), EC 4.2.1.0
   6-methyl-3-hydroxy-octanoyl-ACP → H2O + 6-methyl-trans-oct-2-enoyl-ACP  (cytosol)

113. 6-methyl-trans-oct-2-enoyl-ACP:NADP+ oxidoreductase (A-specific) (rxn05366_c), EC 1.3.1.0
   NADPH + H+ + 6-methyl-trans-oct-2-enoyl-ACP → NADP + 6-methyl-octanoyl-ACP  (cytosol)

114. 6-methyl-octanoyl-ACP:malonyl-[acyl-carrier-protein] C-acyltransferase (decarboxylating) (rxn05367_c), EC 2.3.1.0
   Malonyl-acyl-carrierprotein- + 6-methyl-octanoyl-ACP → CO2 + ACP + 8-methyl-3-oxo-decanoyl-ACP  (cytosol)
   Genes: 47715__SBML_DOTrSBML_DOT__peg_._392 and 47715__SBML_DOTrSBML_DOT__peg_._397

115. 8-methyl-3-oxo-decanoyl-ACP:NADP+ oxidoreductase (rxn05368_c), EC 1.1.1.0
   NADPH + H+ + 8-methyl-3-oxo-decanoyl-ACP → NADP + 8-methyl-3-hydroxy-decanoyl-ACP  (cytosol)

116. 8-methyl-3-hydroxy-decanoyl-ACP hydro-lyase (rxn05369_c), EC 4.2.1.0
   8-methyl-3-hydroxy-decanoyl-ACP → H2O + 8-methyl-trans-dec-2-enoyl-ACP  (cytosol)

117. 8-methyl-trans-dec-2-enoyl-ACP:NADP+ oxidoreductase (A-specific) (rxn05370_c), EC 1.3.1.0
   NADPH + H+ + 8-methyl-trans-dec-2-enoyl-ACP → NADP + 8-methyl-decanoyl-ACP  (cytosol)

118. 8-methyl-decanoyl-ACP:malonyl-[acyl-carrier-protein] C-acyltransferase (decarboxylating) (rxn05371_c), EC 2.3.1.0
   Malonyl-acyl-carrierprotein- + 8-methyl-decanoyl-ACP → CO2 + ACP + 10-methyl-3-oxo-dodecanoyl-ACP  (cytosol)
   Genes: 47715__SBML_DOTrSBML_DOT__peg_._392 and 47715__SBML_DOTrSBML_DOT__peg_._397

119. 10-methyl-3-oxo-dodecanoyl-ACP:NADP+ oxidoreductase (rxn05372_c), EC 1.1.1.0
   NADPH + H+ + 10-methyl-3-oxo-dodecanoyl-ACP → NADP + 10-methyl-3-hydroxy-dodecanoyl-ACP  (cytosol)

120. 10-methyl-3-hydroxy-dodecanoyl-ACP hydro-lyase (rxn05373_c), EC 4.2.1.0
   10-methyl-3-hydroxy-dodecanoyl-ACP → H2O + 10-methyl-trans-dodec-2-enoyl-ACP  (cytosol)

121. 10-methyl-trans-dodec-2-enoyl-ACP:NADP+ oxidoreductase (A-specific) (rxn05374_c), EC 1.3.1.0
   NADPH + H+ + 10-methyl-trans-dodec-2-enoyl-ACP → NADP + 10-methyl-dodecanoyl-ACP  (cytosol)

122. 10-methyl-dodecanoyl-ACP:malonyl-[acyl-carrier-protein] C-acyltransferase (decarboxylating) (rxn05375_c), EC 2.3.1.0
   Malonyl-acyl-carrierprotein- + 10-methyl-dodecanoyl-ACP → CO2 + ACP + 12-methyl-3-oxo-tetra-decanoyl-ACP  (cytosol)
   Genes: 47715__SBML_DOTrSBML_DOT__peg_._392 and 47715__SBML_DOTrSBML_DOT__peg_._397

123. 12-methyl-3-oxo-tetra-decanoyl-ACP:NADP+ oxidoreductase (rxn05376_c), EC 1.1.1.0
   NADPH + H+ + 12-methyl-3-oxo-tetra-decanoyl-ACP → NADP + 12-methyl-3-hydroxy-tetra-decanoyl-ACP  (cytosol)

124. 12-methyl-3-hydroxy-tetra-decanoyl-ACP hydro-lyase (rxn05377_c), EC 4.2.1.0
   12-methyl-3-hydroxy-tetra-decanoyl-ACP → H2O + 12-methyl-trans-tetra-dec-2-enoyl-ACP  (cytosol)

125. 12-methyl-trans-tetra-dec-2-enoyl-ACP:NADP+ oxidoreductase (A-specific) (rxn05378_c), EC 1.3.1.0
   NADPH + H+ + 12-methyl-trans-tetra-dec-2-enoyl-ACP → NADP + 12-methyl-tetra-decanoyl-ACP  (cytosol)

126. 12-methyl-tetra-decanoyl-ACP:malonyl-[acyl-carrier-protein] C-acyltransferase (decarboxylating) (rxn05379_c), EC 2.3.1.0
   Malonyl-acyl-carrierprotein- + 12-methyl-tetra-decanoyl-ACP → CO2 + ACP + 14-methyl-3-oxo-hexa-decanoyl-ACP  (cytosol)
   Genes: 47715__SBML_DOTrSBML_DOT__peg_._392 and 47715__SBML_DOTrSBML_DOT__peg_._397

127. 14-methyl-3-oxo-hexa-decanoyl-ACP:NADP+ oxidoreductase (rxn05380_c), EC 1.1.1.0
   NADPH + H+ + 14-methyl-3-oxo-hexa-decanoyl-ACP → NADP + 14-methyl-3-hydroxy-hexa-decanoyl-ACP  (cytosol)

128. 14-methyl-3-hydroxy-hexa-decanoyl-ACP hydro-lyase (rxn05381_c), EC 4.2.1.0
   14-methyl-3-hydroxy-hexa-decanoyl-ACP → H2O + 14-methyl-trans-hexa-dec-2-enoyl-ACP  (cytosol)

129. 14-methyl-trans-hexa-dec-2-enoyl-ACP:NADP+ oxidoreductase (A-specific) (rxn05382_c), EC 1.3.1.0
   NADPH + H+ + 14-methyl-trans-hexa-dec-2-enoyl-ACP → NADP + 14-methyl-hexa-decanoyl-ACP  (cytosol)

130. DNA replication (rxn13783_c)
   → DNA replication  (cytosol)
   Genes: (47715__SBML_DOTrSBML_DOT__peg_._145 or 47715__SBML_DOTrSBML_DOT__peg_._1566 or 47715__SBML_DOTrSBML_DOT__peg_._2340 or 47715__SBML_DOTrSBML_DOT__peg_._2342) and 47715__SBML_DOTrSBML_DOT__peg_._1021 and 47715__SBML_DOTrSBML_DOT__peg_._1042 and 47715__SBML_DOTrSBML_DOT__peg_._1212 and 47715__SBML_DOTrSBML_DOT__peg_._1213 and 47715__SBML_DOTrSBML_DOT__peg_._1218 and 47715__SBML_DOTrSBML_DOT__peg_._1984 and 47715__SBML_DOTrSBML_DOT__peg_._1985 and 47715__SBML_DOTrSBML_DOT__peg_._1989 and 47715__SBML_DOTrSBML_DOT__peg_._1990 and 47715__SBML_DOTrSBML_DOT__peg_._2460 and 47715__SBML_DOTrSBML_DOT__peg_._2467 and 47715__SBML_DOTrSBML_DOT__peg_._2468 and 47715__SBML_DOTrSBML_DOT__peg_._2478 and 47715__SBML_DOTrSBML_DOT__peg_._2500 and 47715__SBML_DOTrSBML_DOT__peg_._2603 and 47715__SBML_DOTrSBML_DOT__peg_._2703 and 47715__SBML_DOTrSBML_DOT__peg_._826 and 47715__SBML_DOTrSBML_DOT__peg_._832

131. ATP:guanidinoethyyl-methyl-phosphate phosphotransferase (rxn03046_c), EC 2.7.3.7
   ATP + Guanidinoethyl methyl phosphate ⇌ ADP + H+ + N'-Phosphoguanidinoethyl methyl phosphate  (cytosol)
   Genes: 47715__SBML_DOTrSBML_DOT__peg_._2271

132. ATP:D-ribose-5-phosphate 1-phosphotransferase (rxn00771_c), EC 2.7.1.18
   ATP + H+ + ribose-5-phosphate ⇌ ADP + Ribose 1,5-bisphosphate  (cytosol)
   Genes: 47715__SBML_DOTrSBML_DOT__peg_._466

133. isopentadecanoyl-lipoteichoic acid synthesis (n=24), linked, glucose substituted (rxn10304_c), EC 2.4.1.52
   24 UDP-glucose + Isopentadecanoyllipoteichoic acid (n=24), linked, unsubstituted ⇌ 24 UDP + Isopentadecanoyllipoteichoic acid (n=24), linked, glucose substituted  (cytosol)
   Genes: 47715__SBML_DOTrSBML_DOT__peg_._1271 or 47715__SBML_DOTrSBML_DOT__peg_._1272 or 47715__SBML_DOTrSBML_DOT__peg_._2212 or 47715__SBML_DOTrSBML_DOT__peg_._2213 or 47715__SBML_DOTrSBML_DOT__peg_._2864 or 47715__SBML_DOTrSBML_DOT__peg_._2865

134. rxn03463 (rxn03463_c), EC 2.4.99.8
   CMP-N-acetylneuraminate + GT1a ⇌ CMP + H+ + GQ1  (cytosol)
   Genes: 47715__SBML_DOTrSBML_DOT__peg_._1051

135. Acylneuraminyl hydrolase (rxn03465_c), EC 3.2.1.18
   Neu5Ac + GT1b ⇌ H2O + GQ1  (cytosol)
   Genes: 47715__SBML_DOTrSBML_DOT__peg_._681

136. Lactose galactohydrolase (rxn00816_c), EC 3.2.1.108, 3.2.1.23
   H2O + LACT ⇌ D-Glucose + Galactose  (cytosol)
   Genes: 47715__SBML_DOTrSBML_DOT__peg_._2870 or 47715__SBML_DOTrSBML_DOT__peg_._2870

137. Maltodextrin glucosidase (maltopentaose) (rxn08934_c)
   H2O + Maltopentaose ⇌ D-Glucose + Maltotetraose  (cytosol)
   Genes: 47715__SBML_DOTrSBML_DOT__peg_._2745 or 47715__SBML_DOTrSBML_DOT__peg_._2914 or 47715__SBML_DOTrSBML_DOT__peg_._2915

138. D-Glucose-1-phosphate:D-glucose-1-phosphate 6-phosphotransferase (rxn00013_c), EC 2.7.1.41
   2 H+ + 2 Glucose-1-phosphate ⇌ D-Glucose + D-glucose-1,6-biphosphate  (cytosol)
   Genes: 47715__SBML_DOTrSBML_DOT__peg_._2761 or 47715__SBML_DOTrSBML_DOT__peg_._584

139. Maltodextrin glucosidase (maltohexaose) (rxn08935_c)
   H2O + Maltohexaose ⇌ D-Glucose + Maltopentaose  (cytosol)
   Genes: 47715__SBML_DOTrSBML_DOT__peg_._2745 or 47715__SBML_DOTrSBML_DOT__peg_._2914 or 47715__SBML_DOTrSBML_DOT__peg_._2915

140. Maltodextrin glucosidase (maltotetraose) (rxn08933_c)
   H2O + Maltotetraose ⇌ D-Glucose + Amylotriose  (cytosol)
   Genes: 47715__SBML_DOTrSBML_DOT__peg_._2745 or 47715__SBML_DOTrSBML_DOT__peg_._2914 or 47715__SBML_DOTrSBML_DOT__peg_._2915

141. D-glucose aldose-ketose-isomerase (rxn00223_c), EC 5.3.1.5
   D-Glucose ⇌ D-Fructose  (cytosol)
   Genes: 47715__SBML_DOTrSBML_DOT__peg_._1611

142. Maltodextrin glucosidase (maltoheptaose) (rxn08936_c)
   H2O + Maltoheptaose ⇌ D-Glucose + Maltohexaose  (cytosol)
   Genes: 47715__SBML_DOTrSBML_DOT__peg_._2745 or 47715__SBML_DOTrSBML_DOT__peg_._2914 or 47715__SBML_DOTrSBML_DOT__peg_._2915

143. beta-glucosidase (methyl-alpha-D-glucoside) (rxn09978_c), EC 3.2.1.21
   H2O + alpha-Methyl-D-glucoside ⇌ D-Glucose + Methanol  (cytosol)
   Genes: 47715__SBML_DOTrSBML_DOT__peg_._681

144. beta-glucosidase (rxn09979_c), EC 3.2.1.21
   H2O + beta-Methylglucoside ⇌ D-Glucose + Methanol  (cytosol)
   Genes: 47715__SBML_DOTrSBML_DOT__peg_._681

145. Gal-beta1->3GalNAc-beta1->4Gal-beta1->4Glc-beta1->1'Cer galactohydrolase (rxn03462_c), EC 3.2.1.23
   H2O + GA1 ⇌ Galactose + GA2  (cytosol)
   Genes: 47715__SBML_DOTrSBML_DOT__peg_._2870

146. rxn06752 (rxn06752_c), EC 3.2.1.18
   H2O + GM2 ⇌ Neu5Ac + GA2  (cytosol)
   Genes: 47715__SBML_DOTrSBML_DOT__peg_._681

147. rxn06394 (rxn06394_c), EC 3.2.1.18
   Neu5Ac + LacCer ⇌ H2O + GM3  (cytosol)
   Genes: 47715__SBML_DOTrSBML_DOT__peg_._681

148. rxn03467 (rxn03467_c), EC 3.2.1.18
   H2O + GT1b ⇌ Neu5Ac + GD1b  (cytosol)
   Genes: 47715__SBML_DOTrSBML_DOT__peg_._681

149. rxn06760 (rxn06760_c), EC 3.2.1.18
   Neu5Ac + GM1 ⇌ H2O + GD1a  (cytosol)
   Genes: 47715__SBML_DOTrSBML_DOT__peg_._681

150. rxn03185 (rxn03185_c), EC 2.4.99.8
   CMP-N-acetylneuraminate + GD1a ⇌ CMP + H+ + GT1b  (cytosol)
   Genes: 47715__SBML_DOTrSBML_DOT__peg_._1051

151. rxn06759 (rxn06759_c), EC 2.4.99.8
   CMP-N-acetylneuraminate + GM1 ⇌ CMP + H+ + GD1b  (cytosol)
   Genes: 47715__SBML_DOTrSBML_DOT__peg_._1051

152. ATP:nucleoside-phosphate phosphotransferase (rxn05814_c), EC 2.7.4.4
   ATP + Nucleoside phosphate ⇌ ADP + NDP  (cytosol)
   Genes: 47715__SBML_DOTrSBML_DOT__peg_._1045

153. myristoyl-lipoteichoic acid synthesis (n=24), unlinked, D-alanine substituted (rxn10317_c)
   24 ATP + 24 D-Alanine + Myristoyllipoteichoic acid (n=24), linked, unsubstituted → 24 PPi + 24 AMP + 50 H+ + Myristoyllipoteichoic acid (n=24), linked, D-alanine substituted  (cytosol)
   Genes: 47715__SBML_DOTrSBML_DOT__peg_._1687

154. diacylglycerol kinase (n-C14:1) (rxn08296_c), EC 2.7.1.107
   ATP + 1,2-Diacyl-sn-glycerol ditetradec-7-enoyl ⇌ ADP + 1,2-ditetradec-7-enoyl-sn-glycerol 3-phosphate  (cytosol)
   Genes: 47715__SBML_DOTrSBML_DOT__peg_._208

155. CDP-diacylglycerol synthetase (n-C14:1) (rxn08308_c), EC 2.7.7.41
   CTP + 1,2-ditetradec-7-enoyl-sn-glycerol 3-phosphate ⇌ PPi + H+ + CDP-1,2-ditetradec-7-enoylglycerol  (cytosol)
   Genes: 47715__SBML_DOTrSBML_DOT__peg_._1185

156. O3-acetyl-L-serine:thiosulfate 2-amino-2-carboxyethyltransferase (reducing, L-cysteine-forming) (rxn05733_c), EC 2.5.1.47, 2.5.1.49
   H2S2O3 + O-Acetyl-L-serine + trdrd → Acetate + H+ + Sulfite + L-Cysteine + trdox  (cytosol)
   Genes: 47715__SBML_DOTrSBML_DOT__peg_._2435

157. citrate oxaloacetate-lyase (forming acetate from the pro-S carboxymethyl group of citrate) (rxn00265_c), EC 4.1.3.6
   Citrate ⇌ Acetate + Oxaloacetate  (cytosol)
   Genes: 47715__SBML_DOTrSBML_DOT__peg_._93 or 47715__SBML_DOTrSBML_DOT__peg_._92 or 47715__SBML_DOTrSBML_DOT__peg_._94

158. NADH dehydrogenase (menaquinone-8 & 0 protons) (rxn08971_c), EC 1.6.5.3
   NADH + H+ + Menaquinone 8 → NAD + Menaquinol 8  (cytosol)
   Genes: 47715__SBML_DOTrSBML_DOT__peg_._2310

159. quinone reductase (rxn08976_c), EC 1.6.5.2, 1.6.5.3
   NADH + H+ + 2-Demethylmenaquinone 8 → NAD + 2-Demethylmenaquinol 8  (cytosol)
   Genes: 47715__SBML_DOTrSBML_DOT__peg_._2310

160. rxn02687 (rxn02687_c), EC 1.1.1.379, 1.2.1.-
   NAD + (R)-Mandelate ⇌ NADH + H+ + Benzoylformate  (cytosol)
   Genes: 47715__SBML_DOTrSBML_DOT__peg_._2300

161. 4-methyl-pentanoyl-ACP:malonyl-[acyl-carrier-protein] C-acyltransferase (decarboxylating) (rxn05413_c), EC 2.3.1.0
   Malonyl-acyl-carrierprotein- + 4-methyl-pentanoyl-ACP → CO2 + ACP + 6-methyl-3-oxo-heptanoyl-ACP  (cytosol)
   Genes: 47715__SBML_DOTrSBML_DOT__peg_._392 and 47715__SBML_DOTrSBML_DOT__peg_._397

162. ATP:sedoheptulose 1-phosphotransferase (rxn02703_c), EC 2.7.1.3
   ATP + Volemulose ⇌ ADP + Sedoheptulose 1-phosphate  (cytosol)
   Genes: 47715__SBML_DOTrSBML_DOT__peg_._1169

163. reduced-riboflavin:NAD+ oxidoreductase (rxn08521_c), EC 1.5.1.30, 1.5.1.41
   NADH + 2 H+ + Riboflavin ⇌ NAD + Reduced riboflavin  (cytosol)
   Genes: 47715__SBML_DOTrSBML_DOT__peg_._1054

164. 2-Acetolactate carboxy-lyase (rxn02113_c), EC 4.1.1.5
   H+ + ALCTT → CO2 + ACTN  (cytosol)
   Genes: 47715__SBML_DOTrSBML_DOT__peg_._1974

165. NAD kinase (dTTP) (rxn10060_c), EC 2.7.1.23
   NAD + TTP ⇌ NADP + H+ + dTDP  (cytosol)
   Genes: 47715__SBML_DOTrSBML_DOT__peg_._53

166. methionyl aminopeptidase (rxn12638_c)
   H2O + gly-pro-L → Glycine + L-Proline  (cytosol)
   Genes: 47715__SBML_DOTrSBML_DOT__peg_._419 or (47715__SBML_DOTrSBML_DOT__peg_._1058 or 47715__SBML_DOTrSBML_DOT__peg_._2861)

167. FACOAL150(anteiso) (rxn05248_c), EC 6.2.1.3
   ATP + CoA + fa4 → PPi + AMP + fa4coa  (cytosol)
   Genes: 47715__SBML_DOTrSBML_DOT__peg_._2002

168. lactate oxidation (rxn08792_c), EC 1.1.2.3
   L-Lactate + Ubiquinone-8 → Pyruvate + Ubiquinol-8  (cytosol)
   Genes: 47715__SBML_DOTrSBML_DOT__peg_._1107 or 47715__SBML_DOTrSBML_DOT__peg_._1958 or 47715__SBML_DOTrSBML_DOT__peg_._2262 or 47715__SBML_DOTrSBML_DOT__peg_._2590

169. 2-Acetolactate pyruvate-lyase (carboxylating) (rxn02185_c), EC 2.2.1.6
   TPP + ALCTT ⇌ Pyruvate + 2-Hydroxyethyl-ThPP  (cytosol)
   Genes: 47715__SBML_DOTrSBML_DOT__peg_._1973

170. 6-methyl-heptanoyl-ACP:malonyl-[acyl-carrier-protein] C-acyltransferase (decarboxylating) (rxn05417_c), EC 2.3.1.0
   Malonyl-acyl-carrierprotein- + 6-methyl-heptanoyl-ACP → CO2 + ACP + 8-methyl-3-oxo-nonanoyl-ACP  (cytosol)
   Genes: 47715__SBML_DOTrSBML_DOT__peg_._392 and 47715__SBML_DOTrSBML_DOT__peg_._397

171. isopentadecanoyl-Diacylglycerol kinase (rxn10256_c), EC 2.7.1.107
   ATP + 1,2-Diisopentadecanoyl-sn-glycerol ⇌ ADP + 1,2-diisopentadecanoyl-sn-glycerol 3-phosphate  (cytosol)
   Genes: 47715__SBML_DOTrSBML_DOT__peg_._208

172. isopentadecanoyl-phosphatidate cytidylyltransferase (rxn10223_c), EC 2.7.7.41
   CTP + 1,2-diisopentadecanoyl-sn-glycerol 3-phosphate ⇌ PPi + H+ + CDP-1,2-diisopentadecanoylglycerol  (cytosol)
   Genes: 47715__SBML_DOTrSBML_DOT__peg_._1185

173. Biuret amidohydrolase (rxn03848_c), EC 3.5.1.84
   H2O + H+ + Biuret ⇌ CO2 + NH3 + Urea  (cytosol)
   Genes: 47715__SBML_DOTrSBML_DOT__peg_._2584

174. D-ribose aldose-ketose-isomerase (rxn00798_c), EC 5.3.1.20
   D-Ribose ⇌ D-Ribulose  (cytosol)
   Genes: 47715__SBML_DOTrSBML_DOT__peg_._1504

175. diacylglycerol kinase (n-C18:1) (rxn08300_c), EC 2.7.1.107
   ATP + 1,2-Diacyl-sn-glycerol dioctadec-11-enoyl ⇌ ADP + 1,2-dioctadec-11-enoyl-sn-glycerol 3-phosphate  (cytosol)
   Genes: 47715__SBML_DOTrSBML_DOT__peg_._208

176. CDP-diacylglycerol synthetase (n-C18:1) (rxn08312_c), EC 2.7.7.41
   CTP + 1,2-dioctadec-11-enoyl-sn-glycerol 3-phosphate ⇌ PPi + H+ + CDP-1,2-dioctadec-11-enoylglycerol  (cytosol)
   Genes: 47715__SBML_DOTrSBML_DOT__peg_._1185

177. diacylglycerol kinase (n-C16:0) (rxn08297_c), EC 2.7.1.107
   ATP + 1,2-Diacyl-sn-glycerol dihexadecanoyl ⇌ ADP + 1,2-dihexadecanoyl-sn-glycerol 3-phosphate  (cytosol)
   Genes: 47715__SBML_DOTrSBML_DOT__peg_._208

178. CDP-diacylglycerol synthetase (n-C16:0) (rxn08309_c), EC 2.7.7.41
   CTP + 1,2-dihexadecanoyl-sn-glycerol 3-phosphate ⇌ PPi + H+ + CDP-1,2-dihexadecanoylglycerol  (cytosol)
   Genes: 47715__SBML_DOTrSBML_DOT__peg_._1185

179. isopentadecanoyl-lipoteichoic acid synthesis (n=24), unlinked, D-alanine substituted (rxn10322_c)
   24 ATP + 24 D-Alanine + Isopentadecanoyllipoteichoic acid (n=24), linked, unsubstituted → 24 PPi + 24 AMP + 48 H+ + Isopentadecanoyllipoteichoic acid (n=24), linked, D-alanine substituted  (cytosol)
   Genes: 47715__SBML_DOTrSBML_DOT__peg_._1687

180. Undecaprenyl-diphospho-N-acetylmuramoyl-(N-acetylglucosamine)- (rxn03406_c), EC 6.3.1.2
   ATP + NH3 + Undecaprenyl-diphospho-N-acetylmuramoyl-(N-acetylglucosamine)-L-alanyl-D-glutamyl-L-lysyl-D-alanyl-D-alanine → ADP + Phosphate + H+ + Undecaprenyl-diphospho-N-acetylmuramoyl-(N-acetylglucosamine)-L-alanyl-D-glutaminyl-L-lysyl-D-alanyl-D-alanine  (cytosol)
   Genes: 47715__SBML_DOTrSBML_DOT__peg_._1067

181. guanylate kinase (GMP:dATP) (rxn09562_c)
   H+ + dATP + GMP ⇌ GDP + dADP  (cytosol)
   Genes: 47715__SBML_DOTrSBML_DOT__peg_._1045

182. rxn03282 (rxn03282_c), EC 1.1.1.1
   NAD + 5beta-Cholestane-3alpha,7alpha,26-triol ⇌ NADH + H+ + 3alpha,7alpha-Dihydroxy-5beta-cholestan-26-al  (cytosol)
   Genes: 47715__SBML_DOTrSBML_DOT__peg_._2742 or 47715__SBML_DOTrSBML_DOT__peg_._996

183. Isomaltose 6-alpha-D-glucanohydrolase (rxn01259_c), EC 3.2.1.10
   H2O + Brachiose → 2 D-Glucose  (cytosol)
   Genes: 47715__SBML_DOTrSBML_DOT__peg_._2745 or 47715__SBML_DOTrSBML_DOT__peg_._2914 or 47715__SBML_DOTrSBML_DOT__peg_._2915

184. RNA transcription (rxn13784_c)
   → RNA transcription  (cytosol)
   Genes: 47715__SBML_DOTrSBML_DOT__peg_._1022 and 47715__SBML_DOTrSBML_DOT__peg_._1180 and 47715__SBML_DOTrSBML_DOT__peg_._161 and 47715__SBML_DOTrSBML_DOT__peg_._162 and 47715__SBML_DOTrSBML_DOT__peg_._1979 and 47715__SBML_DOTrSBML_DOT__peg_._2094 and 47715__SBML_DOTrSBML_DOT__peg_._2129 and 47715__SBML_DOTrSBML_DOT__peg_._259 and 47715__SBML_DOTrSBML_DOT__peg_._260

185. N-Methylhexanamide amidohydrolase (rxn02584_c), EC 3.5.1.39
   H2O + N-Methylhexanamide ⇌ Methanamine + Hexanoate  (cytosol)
   Genes: 47715__SBML_DOTrSBML_DOT__peg_._754

186. ATP:[protein]-L-tyrosine O-phosphotransferase (receptor-type) (rxn06181_c), EC 2.7.10.1, 2.7.10.2, 2.7.12.1
   ATP + Protein tyrosine ⇌ ADP + Protein tyrosine phosphate  (cytosol)
   Genes: 47715__SBML_DOTrSBML_DOT__peg_._1204

187. alpha-D-Hexose 1-phosphate 1,6-phosphomutase (rxn02379_c), EC 5.4.2.2
   alpha-D-Hexose 1-phosphate ⇌ alpha-D-Hexose 6-phosphate  (cytosol)
   Genes: 47715__SBML_DOTrSBML_DOT__peg_._858

188. isotetradecanoyl-lipoteichoic acid synthesis (n=24), unlinked, D-alanine substituted (rxn10321_c)
   24 ATP + 24 D-Alanine + Isotetradecanoyllipoteichoic acid (n=24), linked, unsubstituted → 24 PPi + 24 AMP + 48 H+ + Isotetradecanoyllipoteichoic acid (n=24), linked, D-alanine substituted  (cytosol)
   Genes: 47715__SBML_DOTrSBML_DOT__peg_._1687

189. aminopeptidase (rxn12643_c), EC 3.4.13.18
   H2O + Ala-Leu → L-Alanine + L-Leucine  (cytosol)
   Genes: 47715__SBML_DOTrSBML_DOT__peg_._419 or (47715__SBML_DOTrSBML_DOT__peg_._1058 or 47715__SBML_DOTrSBML_DOT__peg_._2861)

190. Secondary_alcohol:NAD+ oxidoreductase (rxn05872_c), EC 1.1.1.1
   NAD + Secondary alcohol ⇌ NADH + H+ + Ketone  (cytosol)
   Genes: 47715__SBML_DOTrSBML_DOT__peg_._2742 or 47715__SBML_DOTrSBML_DOT__peg_._996

191. myristoyl-lipoteichoic acid synthesis (n=24), linked, glucose substituted (rxn10299_c), EC 2.4.1.52
   24 UDP-glucose + Myristoyllipoteichoic acid (n=24), linked, unsubstituted ⇌ 24 UDP + Myristoyllipoteichoic acid (n=24), linked, glucose substituted  (cytosol)
   Genes: 47715__SBML_DOTrSBML_DOT__peg_._1271 or 47715__SBML_DOTrSBML_DOT__peg_._1272 or 47715__SBML_DOTrSBML_DOT__peg_._2212 or 47715__SBML_DOTrSBML_DOT__peg_._2213 or 47715__SBML_DOTrSBML_DOT__peg_._2864 or 47715__SBML_DOTrSBML_DOT__peg_._2865

192. FACOAL170(anteiso) (rxn05251_c), EC 6.2.1.3
   ATP + CoA + fa12 → PPi + AMP + fa12coa  (cytosol)
   Genes: 47715__SBML_DOTrSBML_DOT__peg_._2002

193. Protein biosynthesis (rxn13782_c)
   → Protein biosynthesis  (cytosol)
   Genes: (47715__SBML_DOTrSBML_DOT__peg_._1371 or 47715__SBML_DOTrSBML_DOT__peg_._2377) and (47715__SBML_DOTrSBML_DOT__peg_._1561 or 47715__SBML_DOTrSBML_DOT__peg_._297) and (47715__SBML_DOTrSBML_DOT__peg_._2017 or 47715__SBML_DOTrSBML_DOT__peg_._60) and (47715__SBML_DOTrSBML_DOT__peg_._82 or 47715__SBML_DOTrSBML_DOT__peg_._820) and 47715__SBML_DOTrSBML_DOT__peg_._1010 and 47715__SBML_DOTrSBML_DOT__peg_._1014 and 47715__SBML_DOTrSBML_DOT__peg_._1034 and 47715__SBML_DOTrSBML_DOT__peg_._1041 and 47715__SBML_DOTrSBML_DOT__peg_._1059 and 47715__SBML_DOTrSBML_DOT__peg_._1061 and 47715__SBML_DOTrSBML_DOT__peg_._1086 and 47715__SBML_DOTrSBML_DOT__peg_._1087 and 47715__SBML_DOTrSBML_DOT__peg_._1191 and 47715__SBML_DOTrSBML_DOT__peg_._1312 and 47715__SBML_DOTrSBML_DOT__peg_._1339 and 47715__SBML_DOTrSBML_DOT__peg_._1365 and 47715__SBML_DOTrSBML_DOT__peg_._1366 and 47715__SBML_DOTrSBML_DOT__peg_._1375 and 47715__SBML_DOTrSBML_DOT__peg_._1552 and 47715__SBML_DOTrSBML_DOT__peg_._1553 and 47715__SBML_DOTrSBML_DOT__peg_._1701 and 47715__SBML_DOTrSBML_DOT__peg_._1705 and 47715__SBML_DOTrSBML_DOT__peg_._1715 and 47715__SBML_DOTrSBML_DOT__peg_._1907 and 47715__SBML_DOTrSBML_DOT__peg_._1937 and 47715__SBML_DOTrSBML_DOT__peg_._1967 and 47715__SBML_DOTrSBML_DOT__peg_._1983 and 47715__SBML_DOTrSBML_DOT__peg_._2072 and 47715__SBML_DOTrSBML_DOT__peg_._2096 and 47715__SBML_DOTrSBML_DOT__peg_._2097 and 47715__SBML_DOTrSBML_DOT__peg_._2128 and 47715__SBML_DOTrSBML_DOT__peg_._2130 and 47715__SBML_DOTrSBML_DOT__peg_._2131 and 47715__SBML_DOTrSBML_DOT__peg_._2132 and 47715__SBML_DOTrSBML_DOT__peg_._2136 and 47715__SBML_DOTrSBML_DOT__peg_._2137 and 47715__SBML_DOTrSBML_DOT__peg_._2138 and 47715__SBML_DOTrSBML_DOT__peg_._2139 and 47715__SBML_DOTrSBML_DOT__peg_._2140 and 47715__SBML_DOTrSBML_DOT__peg_._2141 and 47715__SBML_DOTrSBML_DOT__peg_._2142 and 47715__SBML_DOTrSBML_DOT__peg_._2143 and 47715__SBML_DOTrSBML_DOT__peg_._2144 and 47715__SBML_DOTrSBML_DOT__peg_._2145 and 47715__SBML_DOTrSBML_DOT__peg_._2146 and 47715__SBML_DOTrSBML_DOT__peg_._2147 and 47715__SBML_DOTrSBML_DOT__peg_._2148 and 47715__SBML_DOTrSBML_DOT__peg_._2149 and 47715__SBML_DOTrSBML_DOT__peg_._2150 and 47715__SBML_DOTrSBML_DOT__peg_._2151 and 47715__SBML_DOTrSBML_DOT__peg_._2152 and 47715__SBML_DOTrSBML_DOT__peg_._2153 and 47715__SBML_DOTrSBML_DOT__peg_._2154 and 47715__SBML_DOTrSBML_DOT__peg_._2155 and 47715__SBML_DOTrSBML_DOT__peg_._2162 and 47715__SBML_DOTrSBML_DOT__peg_._2163 and 47715__SBML_DOTrSBML_DOT__peg_._2217 and 47715__SBML_DOTrSBML_DOT__peg_._2257 and 47715__SBML_DOTrSBML_DOT__peg_._2280 and 47715__SBML_DOTrSBML_DOT__peg_._2341 and 47715__SBML_DOTrSBML_DOT__peg_._2343 and 47715__SBML_DOTrSBML_DOT__peg_._2604 and 47715__SBML_DOTrSBML_DOT__peg_._2605 and 47715__SBML_DOTrSBML_DOT__peg_._2619 and 47715__SBML_DOTrSBML_DOT__peg_._2698 and 47715__SBML_DOTrSBML_DOT__peg_._2699 and 47715__SBML_DOTrSBML_DOT__peg_._2700 and 47715__SBML_DOTrSBML_DOT__peg_._3012 and 47715__SBML_DOTrSBML_DOT__peg_._325 and 47715__SBML_DOTrSBML_DOT__peg_._354 and 47715__SBML_DOTrSBML_DOT__peg_._489 and 47715__SBML_DOTrSBML_DOT__peg_._543 and 47715__SBML_DOTrSBML_DOT__peg_._641 and 47715__SBML_DOTrSBML_DOT__peg_._72 and 47715__SBML_DOTrSBML_DOT__peg_._73

194. D-Mannitol-1-phosphate:NAD+ 5-oxidoreductase (rxn00546_c), EC 1.1.1.17
   NAD + D-mannitol-1-phosphate ⇌ NADH + H+ + D-fructose-6-phosphate  (cytosol)
   Genes: 47715__SBML_DOTrSBML_DOT__peg_._1643 or 47715__SBML_DOTrSBML_DOT__peg_._1643

195. ITP:D-fructose-6-phosphate 1-phosphotransferase (rxn00557_c), EC 2.7.1.11
   ITP + D-fructose-6-phosphate ⇌ H+ + IDP + D-fructose-1,6-bisphosphate  (cytosol)
   Genes: 47715__SBML_DOTrSBML_DOT__peg_._2197

196. UTP:D-fructose-6-phosphate 1-phosphotransferase (rxn00556_c), EC 2.7.1.11
   UTP + D-fructose-6-phosphate ⇌ UDP + H+ + D-fructose-1,6-bisphosphate  (cytosol)
   Genes: 47715__SBML_DOTrSBML_DOT__peg_._2197

197. ADP:D-fructose-6-phosphate 1-phosphotransferase (rxn04043_c), EC 2.7.1.146
   ADP + D-fructose-6-phosphate ⇌ AMP + 2 H+ + D-fructose-1,6-bisphosphate  (cytosol)
   Genes: 47715__SBML_DOTrSBML_DOT__peg_._2829

198. CTP:D-fructose-6-phosphate 1-phosphotransferase (rxn00554_c), EC 2.7.1.11
   CTP + D-fructose-6-phosphate ⇌ H+ + CDP + D-fructose-1,6-bisphosphate  (cytosol)
   Genes: 47715__SBML_DOTrSBML_DOT__peg_._2197